Organism: Mus musculus
Category: Metabolic

## Summary
A triglyceride (TG, triacylglycerol, TAG, or triacylglyceride) is an ester derived from glycerol and three fatty acids. Triglycerides are the main constituents of body fat in humans and other animals, as well as vegetable fat. They are also present in the blood to enable the bidirectional transference of adipose fat and blood glucose from the liver, and are a major component of human skin oils (Wikipedia). De novo biosynthesis of triglycerides is also known as the phosphatidic acid pathway, and it is mainly associated with the liver and adipose tissue. All membrane-localized enzymes are coloured dark green in the image. First, dihydroxyacetone phosphate (or glycerone phosphate) from glycolysis is used by the cytosolic enzyme glycerol-3-phosphate dehydrogenase [NAD(+)] to synthesize sn-glycerol 3-phosphate. Second, the mitochondrial outer membrane enzyme glycerol-3-phosphate acyltransferase esterifies an acyl-group to the sn-1 position of sn-glycerol 3-phosphate to form 1-acyl-sn-glycerol 3-phosphate (lysophosphatidic acid or LPA). The next three steps are localized to the endoplasmic reticulum membrane. The enzyme 1-acyl-sn-glycerol-3-phosphate acyltransferase converts LPA into phosphatidic acid (1,2-diacyl-sn-glycerol 3-phosphate) by esterifying an acyl-group to the sn-2 position of the glycerol backbone. Next, magnesium-dependent phosphatidate phosphatase catalyzes the conversion of phosphatidic acid into diacylglycerol. Last, the enzyme diacylglycerol O-acyltransferase synthesizes triacylglycerol from diacylglycerol and a fatty acyl-CoA.

## Reactions and transport
1. NADH + Dihydroxyacetone phosphate + Hydrogen Ion => NAD + Glycerol 3-phosphate; catalyst: Glycerol-3-phosphate dehydrogenase [NAD(+)], cytoplasmic (Gpd1)
2. Decanoyl-CoA + Glycerol 3-phosphate => Coenzyme A + LPA(10:0/0:0); catalyst: Glycerol-3-phosphate acyltransferase 1, mitochondrial (Gpam)
3. Transport: LPA(10:0/0:0) [Mitochondrial Outer Membrane] => LPA(10:0/0:0) [Endoplasmic Reticulum Membrane]
4. Nonadecanoyl-CoA + LPA(10:0/0:0) => Coenzyme A + PA(10:0/19:0); catalyst: 1-acyl-sn-glycerol-3-phosphate acyltransferase beta (Agpat2)
5. Water + PA(10:0/19:0) => Phosphate + DG(10:0/19:0/0:0); catalyst: Phosphatidate phosphatase LPIN1 (Lpin1)
6. Pentadecanoyl-CoA + DG(10:0/19:0/0:0) => Coenzyme A + TG(10:0/19:0/15:0); catalyst: Diacylglycerol O-acyltransferase 1 (Dgat1)

## Linked pathways
Glycolysis via Dihydroxyacetone phosphate

## Proteins
Diacylglycerol O-acyltransferase 1 (Dgat1, Q9Z2A7); Glycerol-3-phosphate acyltransferase 1, mitochondrial (Gpam, Q61586); Phosphatidate phosphatase LPIN1 (Lpin1, Q91ZP3); 1-acyl-sn-glycerol-3-phosphate acyltransferase beta (Agpat2, Q8K3K7); Glycerol-3-phosphate dehydrogenase [NAD(+)], cytoplasmic (Gpd1, P13707)

## Metabolites
Coenzyme A; DG(10:0/19:0/0:0); Decanoyl-CoA; Dihydroxyacetone phosphate; Glycerol 3-phosphate; Hydrogen Ion; LPA(10:0/0:0); NAD; NADH; Nonadecanoyl-CoA; PA(10:0/19:0); Pentadecanoyl-CoA; Phosphate; TG(10:0/19:0/15:0); Water

Pathway: De Novo Triacylglycerol Biosynthesis TG(10:0/19:0/15:0) (SMP0101232, PW102272)